Purine metabolism in Stackebrandtia nassauensis DSM 44728
Subsystem of KBase model GCF_000024545.1, a genome-scale metabolic model of Stackebrandtia nassauensis DSM 44728. It holds 59 reactions and 48 genes.
The model file names no subsystems; reactions are grouped by the subsystem or pathway that their identifiers have in BiGG, VMH, KEGG or MetaCyc, so a group may be only a fragment of its pathway.

1. ATP:AMP phosphotransferase, EC 2.7.4.3
   ATP + AMP + H+ ⇌ 2 ADP  (cytosol)
   Genes: SNAS_RS05965

2. AMP phosphoribohydrolase, EC 3.2.2.4
   H2O + AMP ⇌ ribose-5-phosphate + Adenine  (cytosol)
   Genes: SNAS_RS16795

3. Adenosine ribohydrolase, EC 3.2.2.1, 3.2.2.7, 3.2.2.8
   H2O + Adenosine ⇌ D-Ribose + Adenine  (cytosol)
   Genes: SNAS_RS03210

4. Xanthosine ribohydrolase, EC 3.2.2.1, 3.2.2.8
   H2O + Xanthosine ⇌ D-Ribose + XAN  (cytosol)
   Genes: SNAS_RS03210

5. Inosine ribohydrolase, EC 3.2.2.1, 3.2.2.2, 3.2.2.8
   H2O + Inosine ⇌ D-Ribose + HYXN  (cytosol)
   Genes: SNAS_RS03210

6. Guanosine ribohydrolase, EC 3.2.2.1, 3.2.2.8
   H2O + Guanosine ⇌ D-Ribose + Guanine  (cytosol)
   Genes: SNAS_RS03210

7. guanosine:phosphate alpha-D-ribosyltransferase, EC 2.4.2.1, 2.4.2.15
   Phosphate + Guanosine ⇌ Guanine + Ribose 1-phosphate  (cytosol)
   Genes: SNAS_RS30365

8. GMP:diphosphate 5-phospho-alpha-D-ribosyltransferase, EC 2.4.2.22, 2.4.2.7, 2.4.2.8
   PRPP + Guanine → PPi + H+ + GMP  (cytosol)
   Genes: SNAS_RS04110

9. Guanosine 5'-monophosphate phosphohydrolase, EC 3.1.3.5
   H2O + GMP → Phosphate + Guanosine  (cytosol)
   Genes: SNAS_RS23930 and SNAS_RS23955 and SNAS_RS21065

10. ATP:GMP phosphotransferase, EC 2.7.4.8
   ATP + H+ + GMP ⇌ ADP + GDP  (cytosol)
   Genes: SNAS_RS15570

11. Deoxyguanosine:orthophosphate ribosyltransferase, EC 2.4.2.1, 2.4.2.4
   Phosphate + Deoxyguanosine ⇌ Guanine + deoxyribose-1-phosphate  (cytosol)
   Genes: SNAS_RS30365

12. Guanine aminohydrolase, EC 3.5.4.3
   H2O + H+ + Guanine → NH3 + XAN  (cytosol)
   Genes: SNAS_RS12515

13. hypoxanthine:NAD+ oxidoreductase, EC 1.17.1.4
   H2O + NAD + HYXN ⇌ NADH + H+ + XAN  (cytosol)
   Genes: SNAS_RS12520 or SNAS_RS12505 or SNAS_RS12510

14. xanthine:NAD+ oxidoreductase, EC 1.1.1.204, 1.17.1.4
   H2O + NAD + XAN → NADH + H+ + Urate  (cytosol)
   Genes: SNAS_RS12510 and SNAS_RS12520 and SNAS_RS12505

15. XMP:pyrophosphate phosphoribosyltransferase, EC 2.4.2.22, 2.4.2.8
   PRPP + XAN → PPi + H+ + XMP  (cytosol)
   Genes: SNAS_RS04110

16. Xanthosine-5'-phosphate:L-glutamine amido-ligase (AMP-forming), EC 6.3.5.2
   H2O + ATP + L-Glutamine + XMP → PPi + AMP + L-Glutamate + 3 H+ + GMP  (cytosol)
   Genes: SNAS_RS30090 and SNAS_RS05415

17. Xanthosine 5'-phosphate phosphohydrolase, EC 3.1.3.5
   H2O + XMP → Phosphate + Xanthosine  (cytosol)
   Genes: SNAS_RS21065 and SNAS_RS23930 and SNAS_RS23955

18. Xanthosine:orthophosphate ribosyltransferase, EC 2.4.2.-, 2.4.2.1
   Phosphate + Xanthosine ⇌ XAN + Ribose 1-phosphate  (cytosol)
   Genes: SNAS_RS30365

19. inosine:phosphate alpha-D-ribosyltransferase, EC 2.4.2.1, 2.4.2.15
   Phosphate + Inosine ⇌ HYXN + Ribose 1-phosphate  (cytosol)
   Genes: SNAS_RS30365

20. IMP:diphosphate phospho-D-ribosyltransferase, EC 2.4.2.8
   PRPP + HYXN → PPi + H+ + IMP  (cytosol)
   Genes: SNAS_RS04110

21. IMP:L-aspartate ligase (GDP-forming), EC 6.3.4.4
   GTP + L-Aspartate + IMP → Phosphate + GDP + 2 H+ + Adenylosuccinate  (cytosol)
   Genes: SNAS_RS01845

22. N6-(1,2-dicarboxyethyl)AMP AMP-lyase (fumarate-forming), EC 4.3.2.2
   Adenylosuccinate ⇌ AMP + Fumarate  (cytosol)
   Genes: SNAS_RS31705

23. 1-(5'-Phosphoribosyl)-5-amino-4-(N-succinocarboxamide)-imidazole AMP-lyase, EC 4.3.2.2
   SAICAR ⇌ H+ + Fumarate + AICAR  (cytosol)
   Genes: SNAS_RS31705

24. 10-Formyltetrahydrofolate:5'-phosphoribosyl-5-amino-4-imidazolecarboxamide formyltransferase, EC 2.1.2.3
   10-Formyltetrahydrofolate + AICAR ⇌ Tetrahydrofolate + FAICAR  (cytosol)
   Genes: SNAS_RS03040

25. 10-Formyltetrahydrofolate:5'-phosphoribosylglycinamide formyltransferase, EC 2.1.2.2
   10-Formyltetrahydrofolate + GAR ⇌ H+ + Tetrahydrofolate + N-Formyl-GAR  (cytosol)
   Genes: SNAS_RS03020

26. 5'-Phosphoribosylformylglycinamide:L-glutamine amido-ligase (ADP-forming), EC 6.3.5.3
   H2O + ATP + L-Glutamine + N-Formyl-GAR → ADP + Phosphate + L-Glutamate + H+ + 5'-Phosphoribosylformylglycinamidine  (cytosol)
   Genes: SNAS_RS31700 and SNAS_RS31695

27. 2-(Formamido)-N1-(5-phosphoribosyl)acetamidine cyclo-ligase (ADP-forming), EC 6.3.3.1
   ATP + 5'-Phosphoribosylformylglycinamidine → ADP + Phosphate + H+ + AIR  (cytosol)

28. IMP 1,2-hydrolase (decyclizing), EC 2.1.2.3, 3.5.4.10
   H2O + IMP ⇌ FAICAR  (cytosol)
   Genes: SNAS_RS03040

29. Inosine 5'-monophosphate phosphohydrolase, EC 3.1.3.5, 3.1.3.99
   H2O + IMP → Phosphate + Inosine  (cytosol)
   Genes: SNAS_RS21065 and SNAS_RS23930 and SNAS_RS23955

30. IMP:NAD+ oxidoreductase, EC 1.1.1.205
   H2O + NAD + IMP ⇌ NADH + H+ + XMP  (cytosol)
   Genes: SNAS_RS05390 and SNAS_RS03840

31. Deoxyinosine:orthophosphate ribosyltransferase, EC 2.4.2.1, 2.4.2.4
   Phosphate + Deoxyinosine ⇌ HYXN + deoxyribose-1-phosphate  (cytosol)
   Genes: SNAS_RS30365

32. Deoxyadenosine:orthophosphate ribosyltransferase, EC 2.4.2.1
   Phosphate + Deoxyadenosine ⇌ Adenine + deoxyribose-1-phosphate  (cytosol)
   Genes: SNAS_RS30365

33. AMP:diphosphate phospho-D-ribosyltransferase, EC 2.4.2.7, 2.4.2.8
   PRPP + Adenine → PPi + AMP + H+  (cytosol)
   Genes: SNAS_RS07280

34. Adenosine:phosphate alpha-D-ribosyltransferase, EC 2.4.2.1
   Phosphate + Adenosine ⇌ Adenine + Ribose 1-phosphate  (cytosol)
   Genes: SNAS_RS30365

35. 1-(5-Phospho-D-ribosyl)-5-amino-4-imidazolecarboxylate carboxy-lyase, EC 4.1.1.21
   H+ + 5'-Phosphoribosyl-4-carboxy-5-aminoimidazole → CO2 + AIR  (cytosol)
   Genes: (SNAS_RS03970 and SNAS_RS03965) or SNAS_RS03965 or SNAS_RS03970

36. 2'-Deoxyguanosine 5'-monophosphate phosphohydrolase, EC 3.1.3.5
   H2O + dGMP → Phosphate + Deoxyguanosine  (cytosol)
   Genes: SNAS_RS21065 and SNAS_RS23955 and SNAS_RS23930

37. Allantoate amidinohydrolase, EC 3.5.3.4
   H2O + Allantoate ⇌ Urea + Ureidoglycolate  (cytosol)
   Genes: SNAS_RS12565

38. rxn04457
   5-Hydroxy-2-oxo-4-ureido-2,5-dihydro-1H-imidazole-5-carboxylate → CO2 + (R)-Allantoin  (cytosol)

39. 5-phosphoribosylamine:diphosphate phospho-alpha-D-ribosyltransferase (glutamate-amidating), EC 2.4.2.14
   H2O + L-Glutamine + PRPP → PPi + L-Glutamate + H+ + 5-Phosphoribosylamine  (cytosol)
   Genes: SNAS_RS30395

40. 5-Phospho-D-ribosylamine:glycine ligase (ADP-forming), EC 6.3.4.13
   ATP + Glycine + 5-Phosphoribosylamine → ADP + Phosphate + H+ + GAR  (cytosol)
   Genes: SNAS_RS30410

41. ATP:GDP phosphotransferase, EC 2.7.4.6
   ATP + GDP ⇌ ADP + GTP  (cytosol)
   Genes: SNAS_RS03375

42. Adenosine 5'-monophosphate phosphohydrolase, EC 3.1.3.5
   H2O + AMP → Phosphate + Adenosine  (cytosol)
   Genes: SNAS_RS21065 and SNAS_RS23930 and SNAS_RS23955

43. ATP:adenosine 5'-phosphotransferase, EC 2.7.1.20, 2.7.1.74
   ATP + Adenosine ⇌ ADP + AMP + H+  (cytosol)
   Genes: SNAS_RS20445

44. Adenosine aminohydrolase, EC 3.5.4.4
   H2O + H+ + Adenosine → NH3 + Inosine  (cytosol)
   Genes: SNAS_RS33120 and SNAS_RS23605 and SNAS_RS06710 and SNAS_RS20230 and SNAS_RS20155

45. ATP:(d)GMP phosphotransferase, EC 2.7.4.12, 2.7.4.8
   ATP + H+ + dGMP ⇌ ADP + dGDP  (cytosol)
   Genes: SNAS_RS15570

46. ATP:dGDP phosphotransferase, EC 2.7.4.6
   ATP + dGDP ⇌ ADP + dGTP  (cytosol)
   Genes: SNAS_RS03375

47. 1-(5-Phosphoribosyl)-5-amino-4-carboxyimidazole:L-aspartate ligase (ADP-forming), EC 6.3.2.6
   ATP + L-Aspartate + 5'-Phosphoribosyl-4-carboxy-5-aminoimidazole → ADP + Phosphate + H+ + SAICAR  (cytosol)
   Genes: SNAS_RS23890

48. ATP:IDP phosphotransferase, EC 2.7.4.6
   ATP + IDP ⇌ ADP + ITP  (cytosol)
   Genes: SNAS_RS03375

49. ADPribose ribophosphohydrolase, EC 3.6.1.-, 3.6.1.13, 3.6.1.21
   H2O + ADPribose → AMP + 2 H+ + ribose-5-phosphate  (cytosol)
   Genes: SNAS_RS31030 and SNAS_RS21855

50. 2'-Deoxyadenosine 5'-diphosphate:oxidized-thioredoxin 2'-oxidoreductase, EC 1.17.4.1
   ADP + trdrd → H2O + dADP + trdox  (cytosol)
   Genes: SNAS_RS27530 or SNAS_RS27535

51. ATP:dAMP phosphotransferase, EC 2.7.4.11, 2.7.4.3
   ATP + H+ + dAMP ⇌ ADP + dADP  (cytosol)
   Genes: SNAS_RS05965

52. ATP:dADP phosphotransferase, EC 2.7.4.6
   ATP + dADP ⇌ ADP + dATP  (cytosol)
   Genes: SNAS_RS03375

53. ATP:sulfate adenylyltransferase, EC 2.7.7.4
   ATP + Sulfate ⇌ PPi + APS  (cytosol)
   Genes: SNAS_RS06390 or SNAS_RS06395

54. ATP:adenylylsulfate 3'-phosphotransferase, EC 2.7.1.25
   ATP + APS ⇌ ADP + 3-phosphoadenylylsulfate + H+  (cytosol)
   Genes: SNAS_RS28725

55. ATP:GTP 3'-diphosphotransferase, EC 2.7.6.5
   ATP + GTP ⇌ AMP + 2 H+ + Guanosine 5'-triphosphate,3'-diphosphate  (cytosol)
   Genes: SNAS_RS21660 and SNAS_RS18845

56. ATP diphosphate-lyase (cyclizing; 3',5'-cyclic-AMP-forming), EC 4.6.1.1
   ATP → PPi + H+ + cAMP  (cytosol)
   Genes: (SNAS_RS32060 and SNAS_RS05255) or (SNAS_RS32060 and SNAS_RS05255)

57. 2'-Deoxyadenosine 5'-monophosphate phosphohydrolase, EC 3.1.3.5
   H2O + dAMP → Phosphate + Deoxyadenosine  (cytosol)
   Genes: SNAS_RS23930 and SNAS_RS23955 and SNAS_RS21065

58. Deoxyadenosine aminohydrolase, EC 3.5.4.4
   H2O + H+ + Deoxyadenosine → NH3 + Deoxyinosine  (cytosol)
   Genes: SNAS_RS33120 and SNAS_RS23605 and SNAS_RS06710 and SNAS_RS20230 and SNAS_RS20155

59. 2'-Deoxyguanosine 5'-diphosphate:oxidized-thioredoxin 2'-oxidoreductase, EC 1.17.4.1
   GDP + trdrd → H2O + dGDP + trdox  (cytosol)
   Genes: SNAS_RS27530 or SNAS_RS27535

Genes: SNAS_RS04110, SNAS_RS30365, SNAS_RS31705, SNAS_RS12520, SNAS_RS12505, SNAS_RS12510, SNAS_RS28725, SNAS_RS05965, SNAS_RS23930, SNAS_RS23955, SNAS_RS21065, SNAS_RS16795, SNAS_RS03970, SNAS_RS03965, SNAS_RS30090, SNAS_RS05415, SNAS_RS12565, SNAS_RS03210, SNAS_RS07280, SNAS_RS30395, SNAS_RS03375, SNAS_RS01845, SNAS_RS15570, SNAS_RS23890, SNAS_RS03040, SNAS_RS31030, SNAS_RS21855, SNAS_RS30410, SNAS_RS27530, SNAS_RS27535, SNAS_RS06390, SNAS_RS06395, SNAS_RS21660, SNAS_RS18845, SNAS_RS32060, SNAS_RS05255, SNAS_RS05390, SNAS_RS03840, SNAS_RS31700, SNAS_RS31695, SNAS_RS20445, SNAS_RS12515, SNAS_RS03020, SNAS_RS33120, SNAS_RS23605, SNAS_RS06710, SNAS_RS20230, SNAS_RS20155